Thiamine metabolism in Lacticaseibacillus paracasei
Subsystem of Lactobacillus paracasei strain DSM 20207 (Tjmoutinho/Lactobacillus), a genome-scale metabolic model of Lacticaseibacillus paracasei. It holds 7 reactions and 8 genes.
The model file names no subsystems; reactions are grouped by the subsystem or pathway that their identifiers have in BiGG, VMH, KEGG or MetaCyc, so a group may be only a fragment of its pathway.

1. ATP:thiamine diphosphotransferase (rxn00440_c), EC 2.7.6.2
   ATP + Thiamin ⇌ AMP + TPP + H+  (cytosol)
   Genes: 1597_._16_._peg_._467

2. ATP:thiamin-phosphate phosphotransferase (rxn00438_c), EC 2.7.4.16
   ATP + H+ + Thiamine phosphate ⇌ ADP + TPP  (cytosol)
   Genes: 1597_._16_._peg_._2384

3. Thiamin hydrolase (rxn01537_c), EC 3.5.99.2
   H2O + Thiamin → H+ + Toxopyrimidine + 4-Methyl-5--2-hydroxyethyl-thiazole  (cytosol)
   Genes: 1597_._16_._peg_._2002 or 1597_._16_._peg_._979

4. ATP:4-amino-5-hydroxymethyl-2-methylpyrimidine 5-phosphotransferase (rxn02484_c), EC 2.7.1.49
   ATP + Toxopyrimidine ⇌ ADP + H+ + 4-Amino-5-phosphomethyl-2-methylpyrimidine  (cytosol)
   Genes: 1597_._16_._peg_._2006 or 1597_._16_._peg_._568

5. ATP:4-amino-2-methyl-5-phosphomethylpyrimidine phosphotransferase (rxn03108_c), EC 2.7.4.7
   ATP + H+ + 4-Amino-5-phosphomethyl-2-methylpyrimidine ⇌ ADP + 4-Amino-2-methyl-5-diphosphomethylpyrimidine  (cytosol)
   Genes: 1597_._16_._peg_._2006 or 1597_._16_._peg_._568

6. 2-methyl-4-amino-5-hydroxymethylpyrimidine-diphosphate:4-methyl-5-(2-phosphoethyl)-thiazole 2-methyl-4-aminopyridine-5-methenyltransferase (rxn02305_c), EC 2.5.1.3
   4-Methyl-5--2-phosphoethyl-thiazole + 4-Amino-2-methyl-5-diphosphomethylpyrimidine ⇌ PPi + Thiamine phosphate  (cytosol)
   Genes: 1597_._16_._peg_._2005

7. ATP:4-methyl-5-(2-hydroxyethyl)-thiazole 2-phosphotransferase (rxn03075_c), EC 2.7.1.50
   ATP + 4-Methyl-5--2-hydroxyethyl-thiazole ⇌ ADP + H+ + 4-Methyl-5--2-phosphoethyl-thiazole  (cytosol)
   Genes: 1597_._16_._peg_._2004

Genes: 1597_._16_._peg_._2005, 1597_._16_._peg_._2006, 1597_._16_._peg_._568, 1597_._16_._peg_._467, 1597_._16_._peg_._2002, 1597_._16_._peg_._979, 1597_._16_._peg_._2004, 1597_._16_._peg_._2384